Vitamin B2 metabolism in Mycobacterium avium subsp paratuberculosis S397
Subsystem of AGORA2 Mycobacterium avium subsp paratuberculosis S397, a genome-scale metabolic model of Mycobacterium avium subsp paratuberculosis S397, version 2.01. It holds 13 reactions and 12 genes.
Reactions are grouped by the subsystem they have in other AGORA2 strains.

1. 3,4-Dihydroxy-2-butanone-4-phosphate synthase (DB4PS), EC 4.1.99.12
   D-ribulose 5-phosphate(2-) → 3,4-dihydroxy-2-butanone 4-phosphate + Formate + proton  (cytoplasm)
   Genes: 1010838.3.444_6.peg
   MetaNetX MNXR26412

2. riboflavin synthase (RBFSa), EC 2.5.1.9
   4-(1-D-Ribitylamino)-5-aminouracil + 3,4-dihydroxy-2-butanone 4-phosphate → 6,7-Dimethyl-8-(1-D-ribityl)lumazine + 2 Water + hydrogenphosphate  (cytoplasm)
   Genes: 1010838.3.443_9.peg
   MetaNetX MNXR82301

3. riboflavin synthase (RBFSb), EC 2.5.1.9
   2 6,7-Dimethyl-8-(1-D-ribityl)lumazine → 4-(1-D-Ribitylamino)-5-aminouracil + Riboflavin  (cytoplasm)
   Genes: 1010838.3.445_10.peg
   MetaNetX MNXR84099

4. Riboflavin Kinase (RBFK), EC 2.7.1.26
   ATP + Riboflavin → ADP + FMN + proton  (cytoplasm)
   Genes: 1010838.3.2989_17_19.peg
   KEGG R00549; MetaNetX MNXR103429

5. FMN Adenylyltransferase (FMNAT), EC 2.7.7.2
   ATP + FMN + proton → Flavin adenine dinucleotide oxidized + Diphosphate  (cytoplasm)
   Genes: 1010838.3.2989_17_19.peg
   Rhea 17240; KEGG R00161; MetaNetX MNXR95501

6. FMN reductase (FMNRx), EC 1.5.1.29
   FMN + proton + Nicotinamide adenine dinucleotide - reduced → Reduced FMN + Nicotinamide adenine dinucleotide  (cytoplasm)
   Genes: WP_003874932.1
   MetaNetX MNXR69003

7. diaminohydroxyphosphoribosylaminopryrimidine deaminase (25drapp) (DHPPDA2), EC 3.5.4.26
   2,5-Diamino-6-(ribosylamino)-4-(3H)-pyrimidinone 5-phosphate + Water + proton → 5-Amino-6-(5-phosphoribosylamino)uracil + Ammonium  (cytoplasm)
   Genes: 1010838.3.448_2_5.peg

8. 5-amino-6-(5-phosphoribosylamino)uracil reductase (APRAUR), EC 1.1.1.193
   5-Amino-6-(5-phosphoribosylamino)uracil + proton + Nicotinamide adenine dinucleotide phosphate - reduced → 5-Amino-6-(5-phosphoribitylamino)uracil + Nicotinamide adenine dinucleotide phosphate  (cytoplasm)
   Genes: 1010838.3.448_2_5.peg
   MetaNetX MNXR745

9. pyrimidine phosphatase (PMDPHT), EC 3.1.3.-
   5-Amino-6-(5-phosphoribitylamino)uracil + Water → 4-(1-D-Ribitylamino)-5-aminouracil + hydrogenphosphate  (cytoplasm)
   Genes: WP_003874378.1
   MetaNetX MNXR4352

10. Ferroxidase (FERO), EC 1.16.3.1
   4 Fe2+ + 4 proton + O2 → 4 Fe3+ + 2 Water  (cytoplasm)
   Genes: MAPS_RS10300
   MetaNetX MNXR2250

11. GTP cyclohydrolase II (GTPCII), EC 3.5.4.25
   GTP + 3 Water → 2,5-Diamino-6-hydroxy-4-(5-phosphoribosylamino)-pyrimidine + Formate + 2 proton + Diphosphate  (cytoplasm)
   Genes: 1010838.3.444_6.peg
   MetaNetX MNXR2835

12. diaminohydroxyphosphoribosylaminopyrimidine deaminase (DHPPDA), EC 3.5.4.26
   2,5-Diamino-6-hydroxy-4-(5-phosphoribosylamino)-pyrimidine + Water + proton → 5-Amino-6-(5-phosphoribosylamino)uracil + Ammonium  (cytoplasm)
   Genes: (MAPS_RS02215 and MAPS_RS02215) or MAPS_RS18115
   MetaNetX MNXR82287

13. GTP diphosphokinase (GTPDPK), EC 2.7.6.5
   ATP + GTP → AMP + Guanosine 3-diphosphate 5-triphosphate + proton  (cytoplasm)
   Genes: MAPS_RS02895 or WP_003872675.1
   MetaNetX MNXR69192

Genes: 1010838.3.448_2_5.peg, 1010838.3.444_6.peg, MAPS_RS02215, MAPS_RS18115, MAPS_RS10300, 1010838.3.2989_17_19.peg, WP_003874932.1, MAPS_RS02895, WP_003872675.1, WP_003874378.1, 1010838.3.443_9.peg, 1010838.3.445_10.peg